Reactions with no subsystem in an organism or community that the file does not name (part 3 of 3)
Subsystem of H_volcanii_curated (amyschmid/Haloferax-volcanii-model), a genome-scale metabolic model of an organism or community that the file does not name. It holds 365 reactions and 249 genes.

250. isopentadecanoyl-CDPdiacylglycerol-serine O-phosphatidyltransferase (rxn10229_c0), EC 2.7.8.8
   L-Serine + CDP-1,2-diisopentadecanoylglycerol -> CMP + 2 H+ + Diisopentadecanoylphosphatidylserine  (cytosol_0)
   Genes: (fig|309800__SBML_DOT6SBML_DOT__peg.2111) or (fig|309800__SBML_DOT6SBML_DOT__peg.2915)

251. isopentadecanoyl-phosphatidylserine decarboxylase (rxn10235_c0), EC 4.1.1.65
   2 H+ + Diisopentadecanoylphosphatidylserine <-> CO2 + Diisopentadecanoylphosphatidylethanolamine  (cytosol_0)
   Genes: fig|309800__SBML_DOT6SBML_DOT__peg.1128

252. 3-Hydroxy-2-methylpropanoate:NAD+ oxidoreductase (rxn01480_c0), EC 1.1.1.31
   NAD + 3-Hydroxyisobutyrate <-> NADH + H+ + 3-Oxo-2-methylpropanoate  (cytosol_0)
   Genes: (fig|309800__SBML_DOT6SBML_DOT__peg.874) or (fig|309800__SBML_DOT6SBML_DOT__peg.3755) or (fig|309800__SBML_DOT6SBML_DOT__peg.2409) or (fig|309800__SBML_DOT6SBML_DOT__peg.476)

253. 2-Methyl-3-oxopropanoate:NAD+ oxidoreductase (CoA-propanoylating) (rxn00671_c0), EC 1.2.1.27
   NAD + CoA + 3-Oxo-2-methylpropanoate <-> NADH + CO2 + Propionyl-CoA  (cytosol_0)
   Genes: fig|309800__SBML_DOT6SBML_DOT__peg.672

254. Dihydrolipoamide:NAD+ oxidoreductase (rxn01241_c0), EC 1.8.1.4
   NAD + Dihydrolipoamide <-> NADH + H+ + Lipoamide  (cytosol_0)
   Genes: fig|309800__SBML_DOT6SBML_DOT__peg.3895

255. 6-methyl-3-oxo-heptanoyl-ACP:NADP+ oxidoreductase (rxn05414_c0), EC 1.1.1.0
   NADPH + H+ + 6-methyl-3-oxo-heptanoyl-ACP <-> NADP + 6-methyl-3-hydroxy-heptanoyl-ACP  (cytosol_0)
   Genes: (fig|309800__SBML_DOT6SBML_DOT__peg.30) or (fig|309800__SBML_DOT6SBML_DOT__peg.663) or (fig|309800__SBML_DOT6SBML_DOT__peg.114) or (fig|309800__SBML_DOT6SBML_DOT__peg.1281) or (fig|309800__SBML_DOT6SBML_DOT__peg.2277) or (fig|309800__SBML_DOT6SBML_DOT__peg.25) or (fig|309800__SBML_DOT6SBML_DOT__peg.1998) or (fig|309800__SBML_DOT6SBML_DOT__peg.3412) or (fig|309800__SBML_DOT6SBML_DOT__peg.654) or (fig|309800__SBML_DOT6SBML_DOT__peg.896) or (fig|309800__SBML_DOT6SBML_DOT__peg.126) or (fig|309800__SBML_DOT6SBML_DOT__peg.665) or (fig|309800__SBML_DOT6SBML_DOT__peg.3448)

256. Undecaprenyl-diphospho-N-acetylmuramoyl-(N-acetylglucosamine)- (rxn03409_c0), EC 6.3.1.2
   ATP + NH3 + Undecaprenyl-diphospho-N-acetylmuramoyl--N-acetylglucosamine-L-ala-D-glu-meso-2-6-diaminopimeloyl-D-ala-D-ala -> ADP + Phosphate + H+ + Undecaprenyl-diphospho-N-acetylmuramoyl-(N-acetylglucosamine)-L-alanyl-D-glutaminyl-meso-2,6-diaminopimeloyl-D-alanyl-D-alanine  (cytosol_0)
   Genes: fig|309800__SBML_DOT6SBML_DOT__peg.1222

257. acyl-CoA dehydrogenase (dodecanoyl-CoA) (rxn10013_c0)
   NADH + H+ + (2E)-Dodecenoyl-CoA -> NAD + Lauroyl-CoA  (cytosol_0)
   Genes: fig|309800__SBML_DOT6SBML_DOT__peg.471

258. [Acyl-carrier-protein] acetyltransferase (rxn12933_c0)
   Lauroyl-CoA + ACP -> CoA + Dodecanoyl-ACP  (cytosol_0)
   Genes: unknown gene

259. adenylate kinase (Inorganic triphosphate) (rxn10052_c0)
   AMP + Triphosphate <-> ADP + PPi  (cytosol_0)
   Genes: fig|309800__SBML_DOT6SBML_DOT__peg.3439

260. rxn04133 (rxn04133_c0)
   H2O + 5-Hydroxyisourate -> CO2 + H+ + Allantoin  (cytosol_0)
   Genes: unknown gene

261. Acetamide amidohydrolase (rxn00231_c0), EC 3.5.1.4
   H2O + Acetamide -> NH3 + Acetate  (cytosol_0)
   Genes: fig|309800__SBML_DOT6SBML_DOT__peg.1991

262. 2-Methylpropanoyl-CoA:oxygen 2,3-oxidoreductase (rxn01923_c0), EC 1.3.99.2
   O2 + 2 Isobutyryl-CoA -> 2 H2O + 2 Methacrylyl-CoA  (cytosol_0)
   Genes: (fig|309800__SBML_DOT6SBML_DOT__peg.475) or (fig|309800__SBML_DOT6SBML_DOT__peg.3660) or (fig|309800__SBML_DOT6SBML_DOT__peg.2108) or (fig|309800__SBML_DOT6SBML_DOT__peg.2337) or (fig|309800__SBML_DOT6SBML_DOT__peg.2163)

263. CDP-diacylglycerol synthetase (n-C14:0) (rxn08307_c0), EC 2.7.7.41
   CTP + 1,2-ditetradecanoyl-sn-glycerol 3-phosphate <-> PPi + H+ + CDP-1,2-ditetradecanoylglycerol  (cytosol_0)
   Genes: fig|309800__SBML_DOT6SBML_DOT__peg.1317

264. Phosphatidylserine syntase (n-C14:0) (rxn09206_c0), EC 2.7.8.8
   L-Serine + CDP-1,2-ditetradecanoylglycerol -> CMP + 2 H+ + phosphatidylserine ditetradecanoyl  (cytosol_0)
   Genes: (fig|309800__SBML_DOT6SBML_DOT__peg.2111) or (fig|309800__SBML_DOT6SBML_DOT__peg.2915)

265. Phosphatidylserine decarboxylase (n-C14:0) (rxn09198_c0), EC 4.1.1.65
   2 H+ + phosphatidylserine ditetradecanoyl <-> CO2 + phosphatidylethanolamine ditetradecanoyl  (cytosol_0)
   Genes: fig|309800__SBML_DOT6SBML_DOT__peg.1128

266. 12-methyl-3-oxo-tridecanoyl-ACP:NADP+ oxidoreductase (rxn05426_c0), EC 1.1.1.0
   NADPH + H+ + 12-methyl-3-oxo-tridecanoyl-ACP <-> NADP + 12-methyl-3-hydroxy-tridecanoyl-ACP  (cytosol_0)
   Genes: (fig|309800__SBML_DOT6SBML_DOT__peg.1281) or (fig|309800__SBML_DOT6SBML_DOT__peg.2277) or (fig|309800__SBML_DOT6SBML_DOT__peg.25) or (fig|309800__SBML_DOT6SBML_DOT__peg.663) or (fig|309800__SBML_DOT6SBML_DOT__peg.30) or (fig|309800__SBML_DOT6SBML_DOT__peg.114) or (fig|309800__SBML_DOT6SBML_DOT__peg.126) or (fig|309800__SBML_DOT6SBML_DOT__peg.665) or (fig|309800__SBML_DOT6SBML_DOT__peg.3448) or (fig|309800__SBML_DOT6SBML_DOT__peg.3412) or (fig|309800__SBML_DOT6SBML_DOT__peg.1998) or (fig|309800__SBML_DOT6SBML_DOT__peg.654) or (fig|309800__SBML_DOT6SBML_DOT__peg.896)

267. fatty-acid--CoA ligase (octadecenoate) (rxn09448_c0)
   ATP + CoA + octadecenoate -> PPi + AMP + Octadecenoyl-CoA  (cytosol_0)
   Genes: fig|309800__SBML_DOT6SBML_DOT__peg.2860

268. 4-(phosphonooxy)threonine:NAD oxidoreductase (rxn11663_c0), EC 1.1.1.262
   NAD + 4-(Phosphonooxy)-threonine <-> NADH + CO2 + 3-Amino-2-oxopropyl phosphate  (cytosol_0)
   Genes: fig|309800__SBML_DOT6SBML_DOT__peg.3056

269. 2-octaprenyl-6-methoxyphenol hydroxylase (rxn12224_c0)
   O2 + 2-Octaprenyl-6-methoxyphenol -> H2O + 2-Octaprenyl-6-methoxy-1,4-benzoquinone  (cytosol_0)
   Genes: unknown gene

270. 2-octaprenylphenol hydroxylase (rxn12225_c0)
   O2 + 2 2-Octaprenylphenol -> 2 2-Octaprenyl-6-hydroxyphenol  (cytosol_0)
   Genes: unknown gene

271. LPS heptose kinase I (LPS core synthesis) (rxn08708_c0)
   ATP + heptosyl-heptosyl-kdo2-lipidA -> ADP + 4 H+ + phospho-heptosyl-heptosyl-kdo2-lipidA  (cytosol_0)
   Genes: unknown gene

272. heptosyltransferase III (LPS core synthesis) (rxn08712_c0)
   ADP-L-glycero-D-manno-heptose + phospho-heptosyl-heptosyl-kdo2-lipidA -> ADP + heptosyl-phospho-heptosyl-heptosyl-kdo2-lipidA  (cytosol_0)
   Genes: unknown gene

273. LPS heptose kinase II (LPS core synthesis) (rxn08709_c0)
   ATP + heptosyl-phospho-heptosyl-heptosyl-kdo2-lipidA -> ADP + H+ + phospho-heptosyl-phospho-heptosyl-heptosyl-kdo2-lipidA  (cytosol_0)
   Genes: unknown gene

274. 3-deoxy-D-manno-octulosonic acid transferase III (LPS core biosynthesis) (rxn08954_c0)
   CMP-KDO + phospho-heptosyl-phospho-heptosyl-heptosyl-kdo2-lipidA -> CMP + H+ + kdo-phospho-heptosyl-phospho-heptosyl-heptosyl-kdo2-lipidA  (cytosol_0)
   Genes: unknown gene

275. rhamnosyltransferase I (LPS core biosynthesis) (rxn09225_c0)
   4 H+ + dTDP-rhamnose + kdo-phospho-heptosyl-phospho-heptosyl-heptosyl-kdo2-lipidA -> dTDP + inner core oligosaccharide lipid A  (cytosol_0)
   Genes: unknown gene

276. alpha D Glucose 1 phosphate alpha D glucose 1 phosphate 4 alpha D glucosyltransferase dephosphorylating (rxn00703_c0), EC 2.4.1.139
   2 Phosphate + Maltose -> H2O + 2 Glucose-1-phosphate  (cytosol_0)
   Genes: unknown gene

277. Adenosine 3 5 bisphosphate 3 phosphohydrolase (rxn00137_c0), EC 3.1.3.7
   H2O + Adenosine 3-5-bisphosphate -> Phosphate + AMP  (cytosol_0)
   Genes: unknown gene

278. Peptidoglycan subunit synthesis (rxn10199_c0)
   Undecaprenyl-diphospho-N-acetylmuramoyl--N-acetylglucosamine-L-ala-D-glu-meso-2-6-diaminopimeloyl-D-ala-D-ala + Peptidoglycan polymer (n-1 subunits) -> Bactoprenyl diphosphate + Peptidoglycan polymer (n subunits)  (cytosol_0)
   Genes: unknown gene

279. rxn00917_c
   ATP + CoA + Palmitate -> PPi + AMP + Palmitoyl-CoA  (cytosol_0)

280. rxn01152_c
   Dihydroneopterin -> Glycolaldehyde + 6-hydroxymethyl dihydropterin  (cytosol_0)

281. 4-amino-5-hydroxymethyl-2-methylpyrimidine synthetase (rxn09997_c0)
   H2O + AIR <-> 0.5 O2 + Phosphate + H+ + Glycolaldehyde + Toxopyrimidine  (cytosol_0)
   Genes: fig|309800__SBML_DOT6SBML_DOT__peg.3100

282. rxn00125_c
   H2O + NAD + Glycolaldehyde -> NADH + H+ + Glycolate  (cytosol_0)

283. rxn01332_c
   ATP + Nicotinate ribonucleotide -> PPi + Deamido-NAD  (cytosol_0)

284. rxn01791_c
   H2O + GTP -> PPi + Formate + 3 H+ + 2,5-Diamino-6-(5'-phosphoribosylamino)-4-pyrimidineone  (cytosol_0)

285. rxn01418_c
   NADH + 2 Formate + 4 H+ + 4-Amino-5-phosphomethyl-2-methylpyrimidine -> H2O + NAD + AIR  (cytosol_0)

286. NCAIR synthetase and NCAIR mutase (rxn05229_c0)
   ATP + H2CO3 + AIR -> ADP + Phosphate + H+ + 5'-Phosphoribosyl-4-carboxy-5-aminoimidazole  (cytosol_0)
   Genes: (fig|309800__SBML_DOT6SBML_DOT__peg.1947) and (fig|309800__SBML_DOT6SBML_DOT__peg.1946)

287. rxn02504_c
   2-Succinyl-5-enolpyruvyl-6-hydroxy-3-cyclohexene-1-carboxylate -> Pyruvate + SHCHC  (cytosol_0)

288. rxn05651_c
   Chorismate -> Prephenate  (cytosol_0)

289. rxn05902_c
   H2O + meso-2,6-Diaminopimelate -> CO2 + L-Lysine  (cytosol_0)

290. rxn12239_c
   H2O + 5-Amino-6--5-phosphoribitylaminouracil -> Phosphate + 4--1-D-Ribitylamino-5-aminouracil  (cytosol_0)

291. NirDL/NirGH (rxn_EC_4_1_1_)
   2 H+ + Siroheme -> Didecarboxy siroheme + 2 Co2+  (cytosol_0)
   Genes: HVO_2227 or HVO_2313

292. AhbC (rxn_EC_4_1_3_)
   Didecarboxy siroheme -> Fe coproporphyrin + 2 Acetate  (cytosol_0)
   Genes: HVO_1121

293. AhbD (rxn_EC_1_3_98_M2)
   Fe coproporphyrin + 2 H+ -> Heme + 2 Co2+  (cytosol_0)
   Genes: HVO_2144

294. PitA/HemQ (rxn_EC_1_3_99_)
   Fe coproporphyrin + 2 H+ -> Heme + 2 Co2+  (cytosol_0)
   Genes: HVO_1871

295. CobG (rxn_05217_KEGG)
   NADH + O2 + H+ + Precorrin 3A -> H2O + NAD + Precorrin 3B  (cytosol_0)
   Genes: unknown gene

296. FMN reductase (rxn_05707_KEGG)
   NADPH + FMN + H+ -> NADP + FMNH2  (cytosol_0)
   Genes: HVO_2892A

297. Dimethylbenzimidazole synthase (rxn_09083_KEGG)
   O2 + FMNH2 -> H2O + D-Erythrose4-phosphate + Dimethylbenzimidazole  (cytosol_0)
   Genes: HVO_0641

298. rxn01256_c
   H2O + Phosphoenolpyruvate + D-Erythrose4-phosphate -> Phosphate + DAHP  (cytosol_0)

299. Lipid geranylgeranyl reductase (rxn_02063_KEGG)
   8 NADPH + 8 H+ + 2,3-Bis-O-(geranylgeranyl)glycerol 1-phosphate -> 8 NADP + 2 3 bis O phytanyl glycerol 1 P  (cytosol_0)
   Genes: HVO_1396

300. Lipid membrane biosynthesis (rxn_lipids)
   25.52 2 3 bis O phytanyl glycerol 1 P -> Lipid  (cytosol_0)

301. RNA synthesis (rxn_RNA)
   39.73 ATP + 84.43 GTP + 84.43 CTP + 39.73 UTP -> RNA + 248.33 PPi  (cytosol_0)

302. Energy production (rxn_energy)
   35000 H2O + 35000 ATP -> Energy + 35000 ADP + 35000 Phosphate + 35000 H+  (cytosol_0)

303. Sodium uptake (rxn_salt)
   3044.76 Na+ -> Salt  (cytosol_0)

304. Dihydrodipicolinate synthase (rxn_10147_KEGG)
   L-Aspartate4-semialdehyde + p-hydroxyphenylpyruvate -> H2O + Dihydrodipicolinate  (cytosol_0)
   Genes: HVO_1101

305. Dihydrodipicolinate reductase (rxn_04199_KEGG)
   NADPH + H+ + Dihydrodipicolinate -> NADP + tetrahydrodipicolinate  (cytosol_0)
   Genes: HVO_1100

306. O3 acetyl L serine thiosulfate 2 amino 2 carboxyethyltransferase reducing L cysteine forming (rxn05733_c0), EC 2.5.1.47, 2.5.1.49
   H2S2O3 + O-Acetyl-L-serine + trdrd -> Acetate + H+ + Sulfite + L-Cysteine + trdox  (cytosol_0)
   Genes: fig|309800__SBML_DOT6SBML_DOT__peg.2617

307. peptide-methionine:thioredoxin-disulfide S-oxidoreductase (rxn07438_c0), EC 1.8.4.12
   H2O + trdox + Peptide-L-methionine <-> trdrd + Peptide-L-methionine (R)-S-oxide  (cytosol_0)
   Genes: fig|309800__SBML_DOT6SBML_DOT__peg.3178

308. hydrogen peroxide reductase (thioredoxin) (rxn09296_c0), EC 1.11.1.-
   H2O2 + trdrd -> 2 H2O + trdox  (cytosol_0)
   Genes: (fig|309800__SBML_DOT6SBML_DOT__peg.1934) or (fig|309800__SBML_DOT6SBML_DOT__peg.3727) or (fig|309800__SBML_DOT6SBML_DOT__peg.1876) or (fig|309800__SBML_DOT6SBML_DOT__peg.1421) or (fig|309800__SBML_DOT6SBML_DOT__peg.2209) or (fig|309800__SBML_DOT6SBML_DOT__peg.2306)

309. Ribonucleotide reductase (GDP reaction) (rxn_02019_KEGG)
   H2O + GDP + trdox -> dGDP + trdrd  (cytosol_0)
   Genes: NVO_2452

310. rxn00693_c
   CDP + trdrd -> H2O + dCDP + trdox  (cytosol_0)

311. rxn00957_c
   ATP + trdrd -> H2O + dATP + trdox  (cytosol_0)

312. DNA synthesis (rxn_DNA)
   1.42 dATP + 3.01 dGTP + 3.01 dCTP + 1.42 TTP -> DNA + 8.86 PPi  (cytosol_0)

313. 13-methyl-3-oxo-tetra-decanoyl-ACP:NADP+ oxidoreductase (rxn05401_c0), EC 1.1.1.0
   NADPH + H+ + 13-methyl-3-oxo-tetra-decanoyl-ACP <-> NADP + 13-methyl-3-hydroxy-tetra-decanoyl-ACP  (cytosol_0)
   Genes: (fig|309800__SBML_DOT6SBML_DOT__peg.3412) or (fig|309800__SBML_DOT6SBML_DOT__peg.1998) or (fig|309800__SBML_DOT6SBML_DOT__peg.654) or (fig|309800__SBML_DOT6SBML_DOT__peg.896) or (fig|309800__SBML_DOT6SBML_DOT__peg.126) or (fig|309800__SBML_DOT6SBML_DOT__peg.665) or (fig|309800__SBML_DOT6SBML_DOT__peg.3448) or (fig|309800__SBML_DOT6SBML_DOT__peg.30) or (fig|309800__SBML_DOT6SBML_DOT__peg.663) or (fig|309800__SBML_DOT6SBML_DOT__peg.114) or (fig|309800__SBML_DOT6SBML_DOT__peg.1281) or (fig|309800__SBML_DOT6SBML_DOT__peg.2277) or (fig|309800__SBML_DOT6SBML_DOT__peg.25)

314. 13-methyl-3-hydroxy-tetra-decanoyl-ACP hydro-lyase (rxn05402_c0), EC 4.2.1.0
   13-methyl-3-hydroxy-tetra-decanoyl-ACP -> H2O + 13-methyl-trans-tetra-dec-2-enoyl-ACP  (cytosol_0)
   Genes: unknown gene

315. 13-methyl-trans-tetra-dec-2-enoyl-ACP:NADP+ oxidoreductase (A-specific) (rxn05403_c0), EC 1.3.1.0
   NADPH + H+ + 13-methyl-trans-tetra-dec-2-enoyl-ACP -> NADP + 13-methyl-tetra-decanoyl-ACP  (cytosol_0)
   Genes: unknown gene

316. 13-methyl-tetra-decanoyl-ACP:malonyl-[acyl-carrier-protein] C-acyltransferase (decarboxylating) (rxn05404_c0), EC 2.3.1.0
   Malonyl-acyl-carrierprotein- + 13-methyl-tetra-decanoyl-ACP -> CO2 + ACP + 15-methyl-3-oxo-hexa-decanoyl-ACP  (cytosol_0)
   Genes: unknown gene

317. 2-methylbutanoyl-CoA:[acyl-carrier-protein] transferase (rxn05358_c0), EC 2.3.1.0
   2-Methylbutyryl-CoA + ACP -> CoA + H+ + 2-methylbutyryl-ACP  (cytosol_0)
   Genes: unknown gene

318. 4-methyl-3-oxo-hexanoyl-ACP:malonyl-[acyl-carrier-protein] C-acyltransferase (decarboxylating) (rxn05359_c0), EC 2.3.1.0
   Malonyl-acyl-carrierprotein- + 2-methylbutyryl-ACP -> CO2 + ACP + 4-methyl-3-oxo-hexanoyl-ACP  (cytosol_0)
   Genes: unknown gene

319. 3-methylbutanoyl-CoA:[acyl-carrier-protein] transferase (rxn05383_c0), EC 2.3.1.0
   Isovaleryl-CoA + ACP -> CoA + H+ + isovaleryl-ACP  (cytosol_0)
   Genes: unknown gene

320. 3-methylbutanoyl-ACP:malonyl-[acyl-carrier-protein] C-acyltransferase (decarboxylating) (rxn05384_c0), EC 2.3.1.0
   Malonyl-acyl-carrierprotein- + isovaleryl-ACP -> CO2 + ACP + 5-methyl-3-oxo-hexanoyl-ACP  (cytosol_0)
   Genes: unknown gene

321. Fatty acid biosynthesis n C18 0 (rxn10954_c0)
   8 H2O + 16 NADP + 7 CO2 + 7 ACP + Octadecanoyl-ACP -> 16 NADPH + 15 H+ + Acetoacetyl-ACP + 7 Malonyl-acyl-carrierprotein-  (cytosol_0)
   Genes: unknown gene

322. 5-methyl-hexanoyl-ACP:malonyl-[acyl-carrier-protein] C-acyltransferase (decarboxylating) (rxn05388_c0), EC 2.3.1.0
   Malonyl-acyl-carrierprotein- + 5-methyl-hexanoyl-ACP -> CO2 + ACP + 7-methyl-3-oxo-octanoyl-ACP  (cytosol_0)
   Genes: unknown gene

323. 7-methyl-3-oxo-octanoyl-ACP:NADP+ oxidoreductase (rxn05389_c0), EC 1.1.1.0
   NADPH + H+ + 7-methyl-3-oxo-octanoyl-ACP <-> NADP + 7-methyl-3-hydroxy-octanoyl-ACP  (cytosol_0)
   Genes: (fig|309800__SBML_DOT6SBML_DOT__peg.114) or (fig|309800__SBML_DOT6SBML_DOT__peg.663) or (fig|309800__SBML_DOT6SBML_DOT__peg.30) or (fig|309800__SBML_DOT6SBML_DOT__peg.25) or (fig|309800__SBML_DOT6SBML_DOT__peg.1281) or (fig|309800__SBML_DOT6SBML_DOT__peg.2277) or (fig|309800__SBML_DOT6SBML_DOT__peg.654) or (fig|309800__SBML_DOT6SBML_DOT__peg.896) or (fig|309800__SBML_DOT6SBML_DOT__peg.1998) or (fig|309800__SBML_DOT6SBML_DOT__peg.3412) or (fig|309800__SBML_DOT6SBML_DOT__peg.3448) or (fig|309800__SBML_DOT6SBML_DOT__peg.126) or (fig|309800__SBML_DOT6SBML_DOT__peg.665)

324. 7-methyl-3-hydroxy-octanoyl-ACP hydro-lyase (rxn05390_c0), EC 4.2.1.0
   7-methyl-3-hydroxy-octanoyl-ACP -> H2O + 7-methyl-trans-oct-2-enoyl-ACP  (cytosol_0)
   Genes: unknown gene

325. 7-methyl-trans-oct-2-enoyl-ACP:NADP+ oxidoreductase (A-specific) (rxn05391_c0), EC 1.3.1.0
   NADPH + H+ + 7-methyl-trans-oct-2-enoyl-ACP -> NADP + 7-methyl-octanoyl-ACP  (cytosol_0)
   Genes: unknown gene

326. 7-methyl-octanoyl-ACP:malonyl-[acyl-carrier-protein] C-acyltransferase (decarboxylating) (rxn05392_c0), EC 2.3.1.0
   Malonyl-acyl-carrierprotein- + 7-methyl-octanoyl-ACP -> CO2 + ACP + 9-methyl-3-oxo-decanoyl-ACP  (cytosol_0)
   Genes: unknown gene

327. 9-methyl-3-oxo-decanoyl-ACP:NADP+ oxidoreductase (rxn05393_c0), EC 1.1.1.0
   NADPH + H+ + 9-methyl-3-oxo-decanoyl-ACP <-> NADP + 9-methyl-3-hydroxy-decanoyl-ACP  (cytosol_0)
   Genes: (fig|309800__SBML_DOT6SBML_DOT__peg.1281) or (fig|309800__SBML_DOT6SBML_DOT__peg.2277) or (fig|309800__SBML_DOT6SBML_DOT__peg.25) or (fig|309800__SBML_DOT6SBML_DOT__peg.663) or (fig|309800__SBML_DOT6SBML_DOT__peg.30) or (fig|309800__SBML_DOT6SBML_DOT__peg.114) or (fig|309800__SBML_DOT6SBML_DOT__peg.126) or (fig|309800__SBML_DOT6SBML_DOT__peg.665) or (fig|309800__SBML_DOT6SBML_DOT__peg.3448) or (fig|309800__SBML_DOT6SBML_DOT__peg.3412) or (fig|309800__SBML_DOT6SBML_DOT__peg.1998) or (fig|309800__SBML_DOT6SBML_DOT__peg.654) or (fig|309800__SBML_DOT6SBML_DOT__peg.896)

328. 9-methyl-3-hydroxy-decanoyl-ACP hydro-lyase (rxn05394_c0), EC 4.2.1.0
   9-methyl-3-hydroxy-decanoyl-ACP -> H2O + 9-methyl-trans-dec-2-enoyl-ACP  (cytosol_0)
   Genes: unknown gene

329. 9-methyl-trans-dec-2-enoyl-ACP:NADP+ oxidoreductase (A-specific) (rxn05395_c0), EC 1.3.1.0
   NADPH + H+ + 9-methyl-trans-dec-2-enoyl-ACP -> NADP + 9-methyl-decanoyl-ACP  (cytosol_0)
   Genes: unknown gene

330. 9-methyl-decanoyl-ACP:malonyl-[acyl-carrier-protein] C-acyltransferase (decarboxylating) (rxn05396_c0), EC 2.3.1.0
   Malonyl-acyl-carrierprotein- + 9-methyl-decanoyl-ACP -> CO2 + ACP + 11-methyl-3-oxo-dodecanoyl-ACP  (cytosol_0)
   Genes: unknown gene

331. 11-methyl-3-oxo-dodecanoyl-ACP:NADP+ oxidoreductase (rxn05397_c0), EC 1.1.1.0
   NADPH + H+ + 11-methyl-3-oxo-dodecanoyl-ACP <-> NADP + 11-methyl-3-hydroxy-dodecanoyl-ACP  (cytosol_0)
   Genes: (fig|309800__SBML_DOT6SBML_DOT__peg.114) or (fig|309800__SBML_DOT6SBML_DOT__peg.30) or (fig|309800__SBML_DOT6SBML_DOT__peg.663) or (fig|309800__SBML_DOT6SBML_DOT__peg.25) or (fig|309800__SBML_DOT6SBML_DOT__peg.2277) or (fig|309800__SBML_DOT6SBML_DOT__peg.1281) or (fig|309800__SBML_DOT6SBML_DOT__peg.896) or (fig|309800__SBML_DOT6SBML_DOT__peg.654) or (fig|309800__SBML_DOT6SBML_DOT__peg.1998) or (fig|309800__SBML_DOT6SBML_DOT__peg.3412) or (fig|309800__SBML_DOT6SBML_DOT__peg.3448) or (fig|309800__SBML_DOT6SBML_DOT__peg.665) or (fig|309800__SBML_DOT6SBML_DOT__peg.126)

332. 11-methyl-3-hydroxy-dodecanoyl-ACP hydro-lyase (rxn05398_c0), EC 4.2.1.0
   11-methyl-3-hydroxy-dodecanoyl-ACP -> H2O + 11-methyl-trans-dodec-2-enoyl-ACP  (cytosol_0)
   Genes: unknown gene

333. 11-methyl-trans-dodec-2-enoyl-ACP:NADP+ oxidoreductase (A-specific) (rxn05399_c0), EC 1.3.1.0
   NADPH + H+ + 11-methyl-trans-dodec-2-enoyl-ACP -> NADP + 11-methyl-dodecanoyl-ACP  (cytosol_0)
   Genes: unknown gene

334. 11-methyl-dodecanoyl-ACP:malonyl-[acyl-carrier-protein] C-acyltransferase (decarboxylating) (rxn05400_c0), EC 2.3.1.0
   Malonyl-acyl-carrierprotein- + 11-methyl-dodecanoyl-ACP -> CO2 + ACP + 13-methyl-3-oxo-tetra-decanoyl-ACP  (cytosol_0)
   Genes: unknown gene

335. 4-methyl-hexanoyl-ACP:malonyl-[acyl-carrier-protein] C-acyltransferase (decarboxylating) (rxn05363_c0), EC 2.3.1.0
   Malonyl-acyl-carrierprotein- + 4-methyl-hexanoyl-ACP -> CO2 + ACP + 6-methyl-3-oxo-octanoyl-ACP  (cytosol_0)
   Genes: unknown gene

336. 6-methyl-3-oxo-octanoyl-ACP:NADP+ oxidoreductase (rxn05364_c0), EC 1.1.1.0
   NADPH + H+ + 6-methyl-3-oxo-octanoyl-ACP <-> NADP + 6-methyl-3-hydroxy-octanoyl-ACP  (cytosol_0)
   Genes: (fig|309800__SBML_DOT6SBML_DOT__peg.25) or (fig|309800__SBML_DOT6SBML_DOT__peg.2277) or (fig|309800__SBML_DOT6SBML_DOT__peg.1281) or (fig|309800__SBML_DOT6SBML_DOT__peg.114) or (fig|309800__SBML_DOT6SBML_DOT__peg.663) or (fig|309800__SBML_DOT6SBML_DOT__peg.30) or (fig|309800__SBML_DOT6SBML_DOT__peg.3448) or (fig|309800__SBML_DOT6SBML_DOT__peg.126) or (fig|309800__SBML_DOT6SBML_DOT__peg.665) or (fig|309800__SBML_DOT6SBML_DOT__peg.896) or (fig|309800__SBML_DOT6SBML_DOT__peg.654) or (fig|309800__SBML_DOT6SBML_DOT__peg.1998) or (fig|309800__SBML_DOT6SBML_DOT__peg.3412)

337. 6-methyl-3-hydroxy-octanoyl-ACP hydro-lyase (rxn05365_c0), EC 4.2.1.0
   6-methyl-3-hydroxy-octanoyl-ACP -> H2O + 6-methyl-trans-oct-2-enoyl-ACP  (cytosol_0)
   Genes: unknown gene

338. 6-methyl-trans-oct-2-enoyl-ACP:NADP+ oxidoreductase (A-specific) (rxn05366_c0), EC 1.3.1.0
   NADPH + H+ + 6-methyl-trans-oct-2-enoyl-ACP -> NADP + 6-methyl-octanoyl-ACP  (cytosol_0)
   Genes: unknown gene

339. 6-methyl-octanoyl-ACP:malonyl-[acyl-carrier-protein] C-acyltransferase (decarboxylating) (rxn05367_c0), EC 2.3.1.0
   Malonyl-acyl-carrierprotein- + 6-methyl-octanoyl-ACP -> CO2 + ACP + 8-methyl-3-oxo-decanoyl-ACP  (cytosol_0)
   Genes: unknown gene

340. 8-methyl-3-oxo-decanoyl-ACP:NADP+ oxidoreductase (rxn05368_c0), EC 1.1.1.0
   NADPH + H+ + 8-methyl-3-oxo-decanoyl-ACP <-> NADP + 8-methyl-3-hydroxy-decanoyl-ACP  (cytosol_0)
   Genes: (fig|309800__SBML_DOT6SBML_DOT__peg.3412) or (fig|309800__SBML_DOT6SBML_DOT__peg.1998) or (fig|309800__SBML_DOT6SBML_DOT__peg.896) or (fig|309800__SBML_DOT6SBML_DOT__peg.654) or (fig|309800__SBML_DOT6SBML_DOT__peg.665) or (fig|309800__SBML_DOT6SBML_DOT__peg.126) or (fig|309800__SBML_DOT6SBML_DOT__peg.3448) or (fig|309800__SBML_DOT6SBML_DOT__peg.30) or (fig|309800__SBML_DOT6SBML_DOT__peg.663) or (fig|309800__SBML_DOT6SBML_DOT__peg.114) or (fig|309800__SBML_DOT6SBML_DOT__peg.2277) or (fig|309800__SBML_DOT6SBML_DOT__peg.1281) or (fig|309800__SBML_DOT6SBML_DOT__peg.25)

341. 8-methyl-3-hydroxy-decanoyl-ACP hydro-lyase (rxn05369_c0), EC 4.2.1.0
   8-methyl-3-hydroxy-decanoyl-ACP -> H2O + 8-methyl-trans-dec-2-enoyl-ACP  (cytosol_0)
   Genes: unknown gene

342. 8-methyl-trans-dec-2-enoyl-ACP:NADP+ oxidoreductase (A-specific) (rxn05370_c0), EC 1.3.1.0
   NADPH + H+ + 8-methyl-trans-dec-2-enoyl-ACP -> NADP + 8-methyl-decanoyl-ACP  (cytosol_0)
   Genes: unknown gene

343. 8-methyl-decanoyl-ACP:malonyl-[acyl-carrier-protein] C-acyltransferase (decarboxylating) (rxn05371_c0), EC 2.3.1.0
   Malonyl-acyl-carrierprotein- + 8-methyl-decanoyl-ACP -> CO2 + ACP + 10-methyl-3-oxo-dodecanoyl-ACP  (cytosol_0)
   Genes: unknown gene

344. 10-methyl-3-oxo-dodecanoyl-ACP:NADP+ oxidoreductase (rxn05372_c0), EC 1.1.1.0
   NADPH + H+ + 10-methyl-3-oxo-dodecanoyl-ACP <-> NADP + 10-methyl-3-hydroxy-dodecanoyl-ACP  (cytosol_0)
   Genes: (fig|309800__SBML_DOT6SBML_DOT__peg.3412) or (fig|309800__SBML_DOT6SBML_DOT__peg.1998) or (fig|309800__SBML_DOT6SBML_DOT__peg.654) or (fig|309800__SBML_DOT6SBML_DOT__peg.896) or (fig|309800__SBML_DOT6SBML_DOT__peg.665) or (fig|309800__SBML_DOT6SBML_DOT__peg.126) or (fig|309800__SBML_DOT6SBML_DOT__peg.3448) or (fig|309800__SBML_DOT6SBML_DOT__peg.30) or (fig|309800__SBML_DOT6SBML_DOT__peg.663) or (fig|309800__SBML_DOT6SBML_DOT__peg.114) or (fig|309800__SBML_DOT6SBML_DOT__peg.1281) or (fig|309800__SBML_DOT6SBML_DOT__peg.2277) or (fig|309800__SBML_DOT6SBML_DOT__peg.25)

345. 10-methyl-3-hydroxy-dodecanoyl-ACP hydro-lyase (rxn05373_c0), EC 4.2.1.0
   10-methyl-3-hydroxy-dodecanoyl-ACP -> H2O + 10-methyl-trans-dodec-2-enoyl-ACP  (cytosol_0)
   Genes: unknown gene

346. 10-methyl-trans-dodec-2-enoyl-ACP:NADP+ oxidoreductase (A-specific) (rxn05374_c0), EC 1.3.1.0
   NADPH + H+ + 10-methyl-trans-dodec-2-enoyl-ACP -> NADP + 10-methyl-dodecanoyl-ACP  (cytosol_0)
   Genes: unknown gene

347. 10-methyl-dodecanoyl-ACP:malonyl-[acyl-carrier-protein] C-acyltransferase (decarboxylating) (rxn05375_c0), EC 2.3.1.0
   Malonyl-acyl-carrierprotein- + 10-methyl-dodecanoyl-ACP -> CO2 + ACP + 12-methyl-3-oxo-tetra-decanoyl-ACP  (cytosol_0)
   Genes: unknown gene

348. 12-methyl-3-oxo-tetra-decanoyl-ACP:NADP+ oxidoreductase (rxn05376_c0), EC 1.1.1.0
   NADPH + H+ + 12-methyl-3-oxo-tetra-decanoyl-ACP <-> NADP + 12-methyl-3-hydroxy-tetra-decanoyl-ACP  (cytosol_0)
   Genes: (fig|309800__SBML_DOT6SBML_DOT__peg.3448) or (fig|309800__SBML_DOT6SBML_DOT__peg.126) or (fig|309800__SBML_DOT6SBML_DOT__peg.665) or (fig|309800__SBML_DOT6SBML_DOT__peg.654) or (fig|309800__SBML_DOT6SBML_DOT__peg.896) or (fig|309800__SBML_DOT6SBML_DOT__peg.3412) or (fig|309800__SBML_DOT6SBML_DOT__peg.1998) or (fig|309800__SBML_DOT6SBML_DOT__peg.25) or (fig|309800__SBML_DOT6SBML_DOT__peg.1281) or (fig|309800__SBML_DOT6SBML_DOT__peg.2277) or (fig|309800__SBML_DOT6SBML_DOT__peg.114) or (fig|309800__SBML_DOT6SBML_DOT__peg.663) or (fig|309800__SBML_DOT6SBML_DOT__peg.30)

349. 12-methyl-3-hydroxy-tetra-decanoyl-ACP hydro-lyase (rxn05377_c0), EC 4.2.1.0
   12-methyl-3-hydroxy-tetra-decanoyl-ACP -> H2O + 12-methyl-trans-tetra-dec-2-enoyl-ACP  (cytosol_0)
   Genes: unknown gene

350. 12-methyl-trans-tetra-dec-2-enoyl-ACP:NADP+ oxidoreductase (A-specific) (rxn05378_c0), EC 1.3.1.0
   NADPH + H+ + 12-methyl-trans-tetra-dec-2-enoyl-ACP -> NADP + 12-methyl-tetra-decanoyl-ACP  (cytosol_0)
   Genes: unknown gene

351. 12-methyl-tetra-decanoyl-ACP:malonyl-[acyl-carrier-protein] C-acyltransferase (decarboxylating) (rxn05379_c0), EC 2.3.1.0
   Malonyl-acyl-carrierprotein- + 12-methyl-tetra-decanoyl-ACP -> CO2 + ACP + 14-methyl-3-oxo-hexa-decanoyl-ACP  (cytosol_0)
   Genes: unknown gene

352. 14-methyl-3-oxo-hexa-decanoyl-ACP:NADP+ oxidoreductase (rxn05380_c0), EC 1.1.1.0
   NADPH + H+ + 14-methyl-3-oxo-hexa-decanoyl-ACP <-> NADP + 14-methyl-3-hydroxy-hexa-decanoyl-ACP  (cytosol_0)
   Genes: (fig|309800__SBML_DOT6SBML_DOT__peg.114) or (fig|309800__SBML_DOT6SBML_DOT__peg.30) or (fig|309800__SBML_DOT6SBML_DOT__peg.663) or (fig|309800__SBML_DOT6SBML_DOT__peg.25) or (fig|309800__SBML_DOT6SBML_DOT__peg.2277) or (fig|309800__SBML_DOT6SBML_DOT__peg.1281) or (fig|309800__SBML_DOT6SBML_DOT__peg.896) or (fig|309800__SBML_DOT6SBML_DOT__peg.654) or (fig|309800__SBML_DOT6SBML_DOT__peg.1998) or (fig|309800__SBML_DOT6SBML_DOT__peg.3412) or (fig|309800__SBML_DOT6SBML_DOT__peg.3448) or (fig|309800__SBML_DOT6SBML_DOT__peg.126) or (fig|309800__SBML_DOT6SBML_DOT__peg.665)

353. 14-methyl-3-hydroxy-hexa-decanoyl-ACP hydro-lyase (rxn05381_c0), EC 4.2.1.0
   14-methyl-3-hydroxy-hexa-decanoyl-ACP -> H2O + 14-methyl-trans-hexa-dec-2-enoyl-ACP  (cytosol_0)
   Genes: unknown gene

354. 14-methyl-trans-hexa-dec-2-enoyl-ACP:NADP+ oxidoreductase (A-specific) (rxn05382_c0), EC 1.3.1.0
   NADPH + H+ + 14-methyl-trans-hexa-dec-2-enoyl-ACP -> NADP + 14-methyl-hexa-decanoyl-ACP  (cytosol_0)
   Genes: unknown gene

355. 14-methyl-hexa-decanoyl-ACP:[acyl-carrier-protein] transferase (rxn05452_c0), EC 2.3.1.0
   CoA + 2 H+ + 14-methyl-hexa-decanoyl-ACP -> fa12coa + ACP  (cytosol_0)
   Genes: unknown gene

356. 5-methyl-3-oxo-hexanoyl-ACP:NADP+ oxidoreductase (rxn05385_c0), EC 1.1.1.0
   NADPH + H+ + 5-methyl-3-oxo-hexanoyl-ACP <-> NADP + 5-methyl-3-hydroxy-hexanoyl-ACP  (cytosol_0)
   Genes: (fig|309800__SBML_DOT6SBML_DOT__peg.126) or (fig|309800__SBML_DOT6SBML_DOT__peg.665) or (fig|309800__SBML_DOT6SBML_DOT__peg.3448) or (fig|309800__SBML_DOT6SBML_DOT__peg.3412) or (fig|309800__SBML_DOT6SBML_DOT__peg.1998) or (fig|309800__SBML_DOT6SBML_DOT__peg.654) or (fig|309800__SBML_DOT6SBML_DOT__peg.896) or (fig|309800__SBML_DOT6SBML_DOT__peg.1281) or (fig|309800__SBML_DOT6SBML_DOT__peg.2277) or (fig|309800__SBML_DOT6SBML_DOT__peg.25) or (fig|309800__SBML_DOT6SBML_DOT__peg.663) or (fig|309800__SBML_DOT6SBML_DOT__peg.30) or (fig|309800__SBML_DOT6SBML_DOT__peg.114)

357. 5-methyl-3-hydroxy-hexanoyl-ACP hydro-lyase (rxn05386_c0), EC 4.2.1.0
   5-methyl-3-hydroxy-hexanoyl-ACP -> H2O + 5-methyl-trans-hex-2-enoyl-ACP  (cytosol_0)
   Genes: unknown gene

358. 5-methyl-trans-hex-2-enoyl-ACP:NADP+ oxidoreductase (A-specific) (rxn05387_c0), EC 1.3.1.0
   NADPH + H+ + 5-methyl-trans-hex-2-enoyl-ACP -> NADP + 5-methyl-hexanoyl-ACP  (cytosol_0)
   Genes: unknown gene

359. 4-methyl-3-oxo-hexanoyl-ACP:NADP+ oxidoreductase (rxn05360_c0), EC 1.1.1.0
   NADPH + H+ + 4-methyl-3-oxo-hexanoyl-ACP <-> NADP + 4-methyl-3-hydroxy-hexanoyl-ACP  (cytosol_0)
   Genes: (fig|309800__SBML_DOT6SBML_DOT__peg.663) or (fig|309800__SBML_DOT6SBML_DOT__peg.30) or (fig|309800__SBML_DOT6SBML_DOT__peg.114) or (fig|309800__SBML_DOT6SBML_DOT__peg.1281) or (fig|309800__SBML_DOT6SBML_DOT__peg.2277) or (fig|309800__SBML_DOT6SBML_DOT__peg.25) or (fig|309800__SBML_DOT6SBML_DOT__peg.3412) or (fig|309800__SBML_DOT6SBML_DOT__peg.1998) or (fig|309800__SBML_DOT6SBML_DOT__peg.654) or (fig|309800__SBML_DOT6SBML_DOT__peg.896) or (fig|309800__SBML_DOT6SBML_DOT__peg.126) or (fig|309800__SBML_DOT6SBML_DOT__peg.665) or (fig|309800__SBML_DOT6SBML_DOT__peg.3448)

360. 4-methyl-3-hydroxy-hexanoyl-ACP hydro-lyase (rxn05361_c0), EC 4.2.1.0
   4-methyl-3-hydroxy-hexanoyl-ACP -> H2O + 4-methyl-trans-hex-2-enoyl-ACP  (cytosol_0)
   Genes: unknown gene

361. 4-methyl-trans-hex-2-enoyl-ACP:NADP+ oxidoreductase (A-specific) (rxn05362_c0), EC 1.3.1.0
   NADPH + H+ + 4-methyl-trans-hex-2-enoyl-ACP -> NADP + 4-methyl-hexanoyl-ACP  (cytosol_0)
   Genes: unknown gene

362. 15-methyl-3-oxo-hexa-decanoyl-ACP:NADP+ oxidoreductase (rxn05405_c0), EC 1.1.1.0
   NADPH + H+ + 15-methyl-3-oxo-hexa-decanoyl-ACP <-> NADP + 15-methyl-3-hydroxy-hexa-decanoyl-ACP  (cytosol_0)
   Genes: (fig|309800__SBML_DOT6SBML_DOT__peg.126) or (fig|309800__SBML_DOT6SBML_DOT__peg.665) or (fig|309800__SBML_DOT6SBML_DOT__peg.3448) or (fig|309800__SBML_DOT6SBML_DOT__peg.1998) or (fig|309800__SBML_DOT6SBML_DOT__peg.3412) or (fig|309800__SBML_DOT6SBML_DOT__peg.654) or (fig|309800__SBML_DOT6SBML_DOT__peg.896) or (fig|309800__SBML_DOT6SBML_DOT__peg.1281) or (fig|309800__SBML_DOT6SBML_DOT__peg.2277) or (fig|309800__SBML_DOT6SBML_DOT__peg.25) or (fig|309800__SBML_DOT6SBML_DOT__peg.663) or (fig|309800__SBML_DOT6SBML_DOT__peg.30) or (fig|309800__SBML_DOT6SBML_DOT__peg.114)

363. 15-methyl-3-hydroxy-hexa-decanoyl-ACP hydro-lyase (rxn05406_c0), EC 4.2.1.0
   15-methyl-3-hydroxy-hexa-decanoyl-ACP -> H2O + 15-methyl-trans-hexa-dec-2-enoyl-ACP  (cytosol_0)
   Genes: unknown gene

364. 15-methyl-trans-hexa-dec-2-enoyl-ACP:NADP+ oxidoreductase (A-specific) (rxn05407_c0), EC 1.3.1.0
   NADPH + H+ + 15-methyl-trans-hexa-dec-2-enoyl-ACP -> NADP + 15-methyl-hexa-decanoyl-ACP  (cytosol_0)
   Genes: unknown gene

365. 15-methyl-hexa-decanoyl-ACP:[acyl-carrier-protein] transferase (rxn05454_c0), EC 2.3.1.0
   CoA + 2 H+ + 15-methyl-hexa-decanoyl-ACP -> fa11coa + ACP  (cytosol_0)
   Genes: unknown gene